# 2-Oxocarboxylic acid metabolism - Thermoanaerobacter brockii
KEGG pathway tbo01210
Organism: Thermoanaerobacter brockii (Prokaryotes > Bacteria > Clostridia > Thermoanaerobacter)
Genes are placed on KEGG's reference pathway by orthology. The organism may not use every step.
Class: Pathway map

## Valine/isoleucine biosynthesis, pyruvate => valine / 2-oxobutanoate => isoleucine (module M00019, complete in this genome)
Step 1: Pyruvate => (S)-2-Acetolactate. (S)-2-Acetolactate + CO2 <=> 2 Pyruvate (R00226, EC 2.2.1.6). Catalysed by acetolactate synthase I/II/III large subunit: Thebr_0020; acetolactate synthase I/III small subunit: Thebr_0013.
Step 2: (S)-2-Acetolactate <=> 3-Hydroxy-3-methyl-2-oxobutanoic acid (R05071, EC 1.1.1.86). Catalysed by ketol-acid reductoisomerase: Thebr_0014.
Step 3: 3-Hydroxy-3-methyl-2-oxobutanoic acid => (R)-2,3-Dihydroxy-3-methylbutanoate. (R)-2,3-Dihydroxy-3-methylbutanoate + NADP+ <=> 3-Hydroxy-3-methyl-2-oxobutanoic acid + NADPH + H+ (R04440, EC 1.1.1.86). Catalysed by ketol-acid reductoisomerase: Thebr_0014.
- Alternative to steps 2-3: (S)-2-Acetolactate => (R)-2,3-Dihydroxy-3-methylbutanoate. (R)-2,3-Dihydroxy-3-methylbutanoate + NADP+ <=> (S)-2-Acetolactate + NADPH + H+ (R04439, EC 1.1.1.86). Catalysed by ketol-acid reductoisomerase: Thebr_0014.
Step 4: (R)-2,3-Dihydroxy-3-methylbutanoate => 3-Methyl-2-oxobutanoic acid. (R)-2,3-Dihydroxy-3-methylbutanoate <=> 3-Methyl-2-oxobutanoic acid + H2O (R04441, EC 4.2.1.9). Catalysed by dihydroxy-acid dehydratase: Thebr_0019.
Step 5: 3-Methyl-2-oxobutanoic acid <=> L-Valine. L-Valine + 2-Oxoglutarate <=> 3-Methyl-2-oxobutanoic acid + L-Glutamate (R01214, EC 2.6.1.42). Catalysed by branched-chain amino acid aminotransferase: Thebr_1448.
Step 6: New starting compound: 2-Oxobutanoate => (S)-2-Aceto-2-hydroxybutanoate. Pyruvate + 2-Oxobutanoate <=> (S)-2-Aceto-2-hydroxybutanoate + CO2 (R08648, EC 2.2.1.6). Catalysed by acetolactate synthase I/II/III large subunit: Thebr_0020; acetolactate synthase I/III small subunit: Thebr_0013.
Step 7: (S)-2-Aceto-2-hydroxybutanoate <=> (R)-3-Hydroxy-3-methyl-2-oxopentanoate (R05069, EC 1.1.1.86). Catalysed by ketol-acid reductoisomerase: Thebr_0014.
Step 8: (R)-3-Hydroxy-3-methyl-2-oxopentanoate => (R)-2,3-Dihydroxy-3-methylpentanoate. (R)-2,3-Dihydroxy-3-methylpentanoate + NADP+ <=> (R)-3-Hydroxy-3-methyl-2-oxopentanoate + NADPH + H+ (R05068, EC 1.1.1.86). Catalysed by ketol-acid reductoisomerase: Thebr_0014.
Step 9: (R)-2,3-Dihydroxy-3-methylpentanoate => (S)-3-Methyl-2-oxopentanoic acid. (R)-2,3-Dihydroxy-3-methylpentanoate <=> (S)-3-Methyl-2-oxopentanoic acid + H2O (R05070, EC 4.2.1.9). Catalysed by dihydroxy-acid dehydratase: Thebr_0019.
Step 10: (S)-3-Methyl-2-oxopentanoic acid <=> L-Isoleucine. L-Isoleucine + 2-Oxoglutarate <=> (S)-3-Methyl-2-oxopentanoic acid + L-Glutamate (R02199, EC 2.6.1.42). Catalysed by branched-chain amino acid aminotransferase: Thebr_1448.

## Ornithine biosynthesis, glutamate => ornithine (module M00028, complete in this genome)
Step 1: L-Glutamate => N-Acetyl-L-glutamate. Acetyl-CoA + L-Glutamate <=> CoA + N-Acetyl-L-glutamate (R00259, EC 2.3.1.1). Catalysed by glutamate N-acetyltransferase / amino-acid N-acetyltransferase: Thebr_0230.
Step 2: N-Acetyl-L-glutamate => N-Acetyl-L-glutamate 5-phosphate. ATP + N-Acetyl-L-glutamate <=> ADP + N-Acetyl-L-glutamate 5-phosphate (R02649, EC 2.7.2.8). Catalysed by acetylglutamate kinase: Thebr_0231.
Step 3: N-Acetyl-L-glutamate 5-phosphate => N-Acetyl-L-glutamate 5-semialdehyde. N-Acetyl-L-glutamate 5-semialdehyde + Orthophosphate + NADP+ <=> N-Acetyl-L-glutamate 5-phosphate + NADPH + H+ (R03443, EC 1.2.1.38). Catalysed by N-acetyl-gamma-glutamyl-phosphate reductase: Thebr_0229.
Step 4: N-Acetyl-L-glutamate 5-semialdehyde => N-Acetylornithine. N-Acetylornithine + 2-Oxoglutarate <=> N-Acetyl-L-glutamate 5-semialdehyde + L-Glutamate (R02283, EC 2.6.1.11). Catalysed by acetylornithine/N-succinyldiaminopimelate aminotransferase: Thebr_0232.
Step 5: N-Acetylornithine => L-Ornithine. N-Acetylornithine + L-Glutamate <=> L-Ornithine + N-Acetyl-L-glutamate (R02282, EC 2.3.1.35). Catalysed by glutamate N-acetyltransferase / amino-acid N-acetyltransferase: Thebr_0230.

## Leucine biosynthesis, 2-oxoisovalerate => 2-oxoisocaproate (module M00432, complete in this genome)
Step 1: 3-Methyl-2-oxobutanoic acid + Acetyl-CoA => alpha-Isopropylmalate. alpha-Isopropylmalate + CoA <=> Acetyl-CoA + 3-Methyl-2-oxobutanoic acid + H2O (R01213, EC 2.3.3.13). Catalysed by 2-isopropylmalate synthase: Thebr_0015, Thebr_0708.
Step 2: alpha-Isopropylmalate => (2R,3S)-3-Isopropylmalate. alpha-Isopropylmalate <=> 2-Isopropylmaleate + H2O (R03968, EC 4.2.1.33). Catalysed by 3-isopropylmalate/(R)-2-methylmalate dehydratase large subunit: Thebr_0016; 3-isopropylmalate/(R)-2-methylmalate dehydratase small subunit: Thebr_0017. Then: (2R,3S)-3-Isopropylmalate <=> 2-Isopropylmaleate + H2O (R04001, EC 4.2.1.33). Catalysed by 3-isopropylmalate/(R)-2-methylmalate dehydratase large subunit: Thebr_0016; 3-isopropylmalate/(R)-2-methylmalate dehydratase small subunit: Thebr_0017.
Step 3: (2R,3S)-3-Isopropylmalate => 4-Methyl-2-oxopentanoate. (2R,3S)-3-Isopropylmalate + NAD+ <=> (2S)-2-Isopropyl-3-oxosuccinate + NADH + H+ (R04426, EC 1.1.1.85). Catalysed by 3-isopropylmalate dehydrogenase: Thebr_0018. Then: 4-Methyl-2-oxopentanoate + CO2 <=> (2S)-2-Isopropyl-3-oxosuccinate (R01652). Non-enzymatic.

## Pyruvate oxidation, pyruvate => acetyl-CoA (module M00307, complete in this genome)
Step 1: Pyruvate + Thiamin diphosphate => 2-(alpha-Hydroxyethyl)thiamine diphosphate. Pyruvate + Thiamin diphosphate <=> 2-(alpha-Hydroxyethyl)thiamine diphosphate + CO2 (R00014, EC 2.2.1.6). Catalysed by acetolactate synthase I/II/III large subunit: Thebr_0020; acetolactate synthase I/III small subunit: Thebr_0013.
Step 2: 2-(alpha-Hydroxyethyl)thiamine diphosphate + Enzyme N6-(lipoyl)lysine => [Dihydrolipoyllysine-residue acetyltransferase] S-acetyldihydrolipoyllysine + Thiamin diphosphate. Reaction R03270. No gene is listed for this step.
Step 3: [Dihydrolipoyllysine-residue acetyltransferase] S-acetyldihydrolipoyllysine => Acetyl-CoA + Enzyme N6-(dihydrolipoyl)lysine. Acetyl-CoA + Enzyme N6-(dihydrolipoyl)lysine <=> CoA + [Dihydrolipoyllysine-residue acetyltransferase] S-acetyldihydrolipoyllysine (R02569, EC 2.3.1.12). Catalysed by pyruvate dehydrogenase E2 component (dihydrolipoyllysine-residue acetyltransferase): Thebr_0815.
- Alternative to steps 1-3: Pyruvate => Acetyl-CoA. Pyruvate + CoA + NAD+ <=> Acetyl-CoA + CO2 + NADH + H+ (R00209, EC 1.2.1.104). Catalysed by dihydrolipoyl dehydrogenase: Thebr_0807, Thebr_2034; pyruvate dehydrogenase E2 component (dihydrolipoyllysine-residue acetyltransferase): Thebr_0815. Alternatively: 2 Reduced ferredoxin + Acetyl-CoA + CO2 + 2 H+ <=> 2 Oxidized ferredoxin + Pyruvate + CoA (R01196, EC 1.2.7.1, 1.2.7.11). Catalysed by 2-oxoglutarate/2-oxoacid ferredoxin oxidoreductase subunit alpha: Thebr_0477, Thebr_1178; 2-oxoglutarate/2-oxoacid ferredoxin oxidoreductase subunit beta: Thebr_0478, Thebr_1179; pyruvate-ferredoxin/flavodoxin oxidoreductase: Thebr_0298, Thebr_1890. Alternatively: Pyruvate + CoA + Oxidized flavodoxin <=> Acetyl-CoA + CO2 + Reduced flavodoxin (R10866, EC 1.2.8.1). Catalysed by pyruvate-ferredoxin/flavodoxin oxidoreductase: Thebr_0298, Thebr_1890.
Step 4: Enzyme N6-(dihydrolipoyl)lysine => Enzyme N6-(lipoyl)lysine. Enzyme N6-(dihydrolipoyl)lysine + NAD+ <=> Enzyme N6-(lipoyl)lysine + NADH + H+ (R07618, EC 1.8.1.4). Catalysed by dihydrolipoyl dehydrogenase: Thebr_0807, Thebr_2034.

## Citrate cycle, first carbon oxidation, oxaloacetate => 2-oxoglutarate (module M00010, partly present)
Step 1: Oxaloacetate + Acetyl-CoA => Citrate. Reaction R00351. No gene is listed for this step.
Step 2: Citrate => Isocitrate. Citrate <=> cis-Aconitate + H2O (R01325, EC 4.2.1.3). Catalysed by aconitate hydratase A / 2-methylisocitrate dehydratase: Thebr_1866. Then: Isocitrate <=> cis-Aconitate + H2O (R01900, EC 4.2.1.3). Catalysed by aconitate hydratase A / 2-methylisocitrate dehydratase: Thebr_1866. Alternatively: Citrate <=> Isocitrate (R01324, EC 4.2.1.3). Catalysed by aconitate hydratase A / 2-methylisocitrate dehydratase: Thebr_1866.
Step 3: Isocitrate => 2-Oxoglutarate. Isocitrate + NADP+ <=> Oxalosuccinate + NADPH + H+ (R01899, EC 1.1.1.42). Catalysed by isocitrate dehydrogenase: Thebr_1931. Then: Oxalosuccinate <=> 2-Oxoglutarate + CO2 (R00268, EC 1.1.1.42). Catalysed by isocitrate dehydrogenase: Thebr_1931. Alternatively: Isocitrate + NADP+ <=> 2-Oxoglutarate + CO2 + NADPH + H+ (R00267, EC 1.1.1.42). Catalysed by isocitrate dehydrogenase: Thebr_1931.

## Isoleucine biosynthesis, pyruvate => 2-oxobutanoate (module M00535, partly present)
Step 1: Pyruvate => (R)-2-Methylmalate. Reaction R07399. No gene is listed for this step.
Step 2: (R)-2-Methylmalate => 2-Methylmaleate. (R)-2-Methylmalate <=> 2-Methylmaleate + H2O (R03896, EC 4.2.1.35). Catalysed by 3-isopropylmalate/(R)-2-methylmalate dehydratase large subunit: Thebr_0016; 3-isopropylmalate/(R)-2-methylmalate dehydratase small subunit: Thebr_0017.
Step 3: 2-Methylmaleate => D-erythro-3-Methylmalate. 2-Methylmaleate + H2O <=> D-erythro-3-Methylmalate (R03898, EC 4.2.1.35). Catalysed by 3-isopropylmalate/(R)-2-methylmalate dehydratase large subunit: Thebr_0016; 3-isopropylmalate/(R)-2-methylmalate dehydratase small subunit: Thebr_0017.
Step 4: D-erythro-3-Methylmalate => 2-Oxobutanoate. 2-Oxobutanoate + CO2 + NADH + H+ <=> D-erythro-3-Methylmalate + NAD+ (R00994, EC 1.1.1.85). Catalysed by 3-isopropylmalate dehydrogenase: Thebr_0018.

## Further reactions
- L-Aspartate => 4-Phospho-L-aspartate. ATP + L-Aspartate <=> ADP + 4-Phospho-L-aspartate (R00480, EC 2.7.2.4). Catalysed by aspartate kinase: Thebr_1227.
- 4-Phospho-L-aspartate => L-Aspartate 4-semialdehyde. L-Aspartate 4-semialdehyde + Orthophosphate + NADP+ <=> 4-Phospho-L-aspartate + NADPH + H+ (R02291, EC 1.2.1.11). Catalysed by aspartate-semialdehyde dehydrogenase: Thebr_1537.
- Links 2-Oxoglutarate + L-Phenylalanine and L-Glutamate + Phenylpyruvate. L-Phenylalanine + 2-Oxoglutarate <=> Phenylpyruvate + L-Glutamate (R00694, EC 2.6.1.1). Catalysed by aspartate aminotransferase: Thebr_1213.
- Links 2-Oxoglutarate + L-Tyrosine and L-Glutamate + 3-(4-Hydroxyphenyl)pyruvate. L-Tyrosine + 2-Oxoglutarate <=> 3-(4-Hydroxyphenyl)pyruvate + L-Glutamate (R00734, EC 2.6.1.1). Catalysed by aspartate aminotransferase: Thebr_1213.
- 2-Oxoglutarate => Succinyl-CoA. 2 Reduced ferredoxin + Succinyl-CoA + CO2 + 2 H+ <=> 2 Oxidized ferredoxin + 2-Oxoglutarate + CoA (R01197, EC 1.2.7.11, 1.2.7.3). Catalysed by 2-oxoglutarate/2-oxoacid ferredoxin oxidoreductase subunit alpha: Thebr_0477, Thebr_1178; 2-oxoglutarate/2-oxoacid ferredoxin oxidoreductase subunit beta: Thebr_0478, Thebr_1179; 2-oxoglutarate ferredoxin oxidoreductase subunit delta: Thebr_0476, Thebr_1177; 2-oxoglutarate ferredoxin oxidoreductase subunit gamma: Thebr_0479, Thebr_1180.
- 2-Oxoglutarate => Succinyl-CoA. 2-Oxoglutarate + CoA + NAD+ <=> Succinyl-CoA + CO2 + NADH + H+ (R08549, EC 1.2.1.105). Catalysed by dihydrolipoyl dehydrogenase: Thebr_0807, Thebr_2034.
- 2-Oxoadipate => Glutaryl-CoA. 2-Oxoadipate + CoA + NAD+ <=> Glutaryl-CoA + CO2 + NADH + H+ (R01933, EC 1.2.1.-). Catalysed by dihydrolipoyl dehydrogenase: Thebr_0807, Thebr_2034.
- 3-Methyl-2-oxobutanoic acid => 2-Methylpropanoyl-CoA. 3-Methyl-2-oxobutanoic acid + CoA + NAD+ <=> 2-Methylpropanoyl-CoA + CO2 + NADH + H+ (R01210, EC 1.2.1.25). Catalysed by dihydrolipoyl dehydrogenase: Thebr_0807, Thebr_2034.
- 2-Oxobutanoate <=> (S)-2-Aminobutanoate. (S)-2-Aminobutanoate + 2-Oxoglutarate <=> 2-Oxobutanoate + L-Glutamate (R10991, EC 2.6.1.42). Catalysed by branched-chain amino acid aminotransferase: Thebr_1448.
- (S)-3-Methyl-2-oxopentanoic acid => (S)-2-Methylbutanoyl-CoA. (S)-3-Methyl-2-oxopentanoic acid + CoA + NAD+ <=> (S)-2-Methylbutanoyl-CoA + CO2 + NADH + H+ (R03171, EC 1.2.1.25). Catalysed by dihydrolipoyl dehydrogenase: Thebr_0807, Thebr_2034.
- Oxaloacetate <=> L-Aspartate. L-Aspartate + 2-Oxoglutarate <=> Oxaloacetate + L-Glutamate (R00355, EC 2.6.1.1). Catalysed by aspartate aminotransferase: Thebr_1213.
- alpha-Isopropylmalate => (2R,3S)-3-Isopropylmalate. (2R,3S)-3-Isopropylmalate <=> alpha-Isopropylmalate (R10170, EC 4.2.1.33). Catalysed by 3-isopropylmalate/(R)-2-methylmalate dehydratase large subunit: Thebr_0016; 3-isopropylmalate/(R)-2-methylmalate dehydratase small subunit: Thebr_0017.
- (2R,3S)-3-Isopropylmalate => 4-Methyl-2-oxopentanoate. (2R,3S)-3-Isopropylmalate + NAD+ <=> 4-Methyl-2-oxopentanoate + CO2 + NADH + H+ (R10052, EC 1.1.1.85). Catalysed by 3-isopropylmalate dehydrogenase: Thebr_0018.
- 4-Methyl-2-oxopentanoate <=> L-Leucine. L-Leucine + 2-Oxoglutarate <=> 4-Methyl-2-oxopentanoate + L-Glutamate (R01090, EC 2.6.1.42). Catalysed by branched-chain amino acid aminotransferase: Thebr_1448.
- 4-Methyl-2-oxopentanoate => 3-Methylbutanoyl-CoA. 4-Methyl-2-oxopentanoate + CoA + NAD+ <=> 3-Methylbutanoyl-CoA + CO2 + NADH + H+ (R01651, EC 1.2.1.25). Catalysed by dihydrolipoyl dehydrogenase: Thebr_0807, Thebr_2034.
- 2-(2'-Methylthio)ethylmalic acid <=> 3-(2'-Methylthio)ethylmalic acid (R08620, EC 4.2.1.170). Catalysed by 3-isopropylmalate/(R)-2-methylmalate dehydratase large subunit: Thebr_0016.
- Links 2-Oxo-5-methylthiopentanoic acid and Homomethionine. 2-Oxo-5-methylthiopentanoic acid + L-Amino acid <=> Homomethionine + 2-Oxo acid (R08622, EC 2.6.1.-). Catalysed by branched-chain amino acid aminotransferase: Thebr_1448.
- 2-(3'-Methylthio)propylmalic acid <=> 3-(3'-Methylthio)propylmalic acid (R08624, EC 4.2.1.170). Catalysed by 3-isopropylmalate/(R)-2-methylmalate dehydratase large subunit: Thebr_0016.
- Links 2-Oxo-6-methylthiohexanoic acid and Dihomomethionine. 2-Oxo-6-methylthiohexanoic acid + L-Amino acid <=> Dihomomethionine + 2-Oxo acid (R08626, EC 2.6.1.-). Catalysed by branched-chain amino acid aminotransferase: Thebr_1448.
- 2-(4'-Methylthio)butylmalic acid <=> 3-(4'-Methylthio)butylmalic acid (R08628, EC 4.2.1.170). Catalysed by 3-isopropylmalate/(R)-2-methylmalate dehydratase large subunit: Thebr_0016.
- 2-(5'-Methylthio)pentylmalic acid <=> 3-(5'-Methylthio)pentylmalic acid (R08634, EC 4.2.1.170). Catalysed by 3-isopropylmalate/(R)-2-methylmalate dehydratase large subunit: Thebr_0016.
- 2-(6'-Methylthio)hexylmalic acid <=> 3-(6'-Methylthio)hexylmalic acid (R08641, EC 4.2.1.170). Catalysed by 3-isopropylmalate/(R)-2-methylmalate dehydratase large subunit: Thebr_0016.
- 2-(7'-Methylthio)heptylmalic acid <=> 3-(7'-Methylthio)heptylmalic acid (R08645, EC 4.2.1.170). Catalysed by 3-isopropylmalate/(R)-2-methylmalate dehydratase large subunit: Thebr_0016.

## Modules complete in this genome
- Valine/isoleucine biosynthesis, pyruvate => valine / 2-oxobutanoate => isoleucine (M00019)
- Ornithine biosynthesis, glutamate => ornithine (M00028)
- Leucine biosynthesis, 2-oxoisovalerate => 2-oxoisocaproate (M00432)
- Pyruvate oxidation, pyruvate => acetyl-CoA (M00307)
